One subsystem of Generic genome-scale metabolic model of Homo sapiens (QuantitativeBiology/ai-hackathon-humangem), a genome-scale metabolic model of Homo sapiens: 12 reactions and 15 genes.

- H+ + heptadecanoyl-CoA + malonyl-CoA -> 3-oxononadecanoyl-CoA + CO2 + CoA in the cytosol. very-long-chain 3-oxoacyl-CoA synthase (heptadecanoyl-CoA) (EC 2.3.1.199), encoded by ELOVL5 or ELOVL1 or ELOVL4 or ELOVL3 or ELOVL7 or ELOVL6 or ELOVL2. PMID 10479480.
- 3-oxononadecanoyl-CoA + H+ + NADPH -> 3-hydroxynonadecanoyl-CoA + NADP+ in the cytosol. hydroxysteroid 17-beta dehydrogenase (3-oxononadecanoyl-CoA) (EC 1.1.1.330), encoded by HSD17B12. PMID 10479480.
- 3-hydroxynonadecanoyl-CoA -> (2E)-nonadecenoyl-CoA + H2O in the cytosol. very-long-chain (3R)-3-hydroxyacyl-CoA dehydratase (3-hydroxynonadecanoyl-CoA) (EC 4.2.1.134), encoded by HACD3 or HIGD2A or HACD1 or HACD4 or HACD2. PMID 10479480.
- (2E)-nonadecenoyl-CoA + H+ + NADPH -> NADP+ + nonadecanoyl-CoA in the cytosol. very-long-chain enoyl-CoA reductase ((2E)-nonadecenoyl-CoA) (EC 1.3.1.93), encoded by TECR or TECRL. PMID 10479480.
- H+ + malonyl-CoA + nonadecanoyl-CoA -> 3-oxoheneicosanoyl-CoA + CO2 + CoA in the cytosol. very-long-chain 3-oxoacyl-CoA synthase (malonyl-CoA) (EC 2.3.1.199), encoded by ELOVL5 or ELOVL1 or ELOVL4 or ELOVL3 or ELOVL7 or ELOVL6 or ELOVL2. PMID 10479480.
- 3-oxoheneicosanoyl-CoA + H+ + NADPH -> 3-hydroxyheneicosanoyl-CoA + NADP+ in the cytosol. hydroxysteroid 17-beta dehydrogenase (3-oxoheneicosanoyl-CoA) (EC 1.1.1.330), encoded by HSD17B12. PMID 10479480.
- 3-hydroxyheneicosanoyl-CoA -> (2E)-heneicosenoyl-CoA + H2O in the cytosol. very-long-chain (3R)-3-hydroxyacyl-CoA dehydratase (3-hydroxyheneicosanoyl-CoA) (EC 4.2.1.134), encoded by HACD3 or HIGD2A or HACD1 or HACD4 or HACD2. PMID 10479480.
- (2E)-heneicosenoyl-CoA + H+ + NADPH -> heneicosanoyl-CoA + NADP+ in the cytosol. very-long-chain enoyl-CoA reductase ((2E)-heneicosenoyl-CoA) (EC 1.3.1.93), encoded by TECR or TECRL. PMID 10479480.
- H+ + heneicosanoyl-CoA + malonyl-CoA -> 3-oxotricosanoyl-CoA + CO2 + CoA in the cytosol. very-long-chain 3-oxoacyl-CoA synthase (heneicosanoyl-CoA) (EC 2.3.1.199), encoded by ELOVL5 or ELOVL1 or ELOVL4 or ELOVL3 or ELOVL7 or ELOVL6 or ELOVL2. PMID 10479480.
- 3-oxotricosanoyl-CoA + H+ + NADPH -> 3-hydroxytricosanoyl-CoA + NADP+ in the cytosol. hydroxysteroid 17-beta dehydrogenase (3-oxotricosanoyl-CoA) (EC 1.1.1.330), encoded by HSD17B12. PMID 10479480.
- 3-hydroxytricosanoyl-CoA -> (2E)-tricosenoyl-CoA + H2O in the cytosol. very-long-chain (3R)-3-hydroxyacyl-CoA dehydratase (3-hydroxytricosanoyl-CoA) (EC 4.2.1.134), encoded by HACD3 or HACD1 or HACD4 or HACD2. PMID 10479480.
- (2E)-tricosenoyl-CoA + H+ + NADPH -> NADP+ + tricosanoyl-CoA in the cytosol. trans-2,3-enoyl-CoA reductase ((2E)-tricosenoyl-CoA) (EC 1.3.1.93), encoded by TECR. PMID 10479480.

Genes: ELOVL5, ELOVL1, ELOVL4, ELOVL3, ELOVL7, ELOVL6, ELOVL2, HSD17B12, HACD3, HIGD2A, HACD1, HACD4, HACD2, TECR, TECRL

Subsystem: Fatty acid elongation (odd-chain)